Lipoic acid metabolism in Saccharomyces cerevisiae S288C
Subsystem of Model Exported from COBRA Toolbox (hongzhonglu/yeast_GEM_multi_omics_analysis), a genome-scale metabolic model of Saccharomyces cerevisiae S288C. It holds 4 reactions and 2 genes.

1. octanoyl-[acp]:protein N6-octanoyltransferase
   octanoyl-ACP + Apoprotein ⇌ ACP1 + Protein N6-(octanoyl)lysine  (cytoplasm)
   Genes: LIP2 [YLR239C]
   Note: added after new annotation (PR #142)

2. lipoyl-[acp]:protein N6-lipoyltransferase
   Apoprotein + Lipoyl-[acp] ⇌ ACP1 + Protein N6-(lipoyl)lysine  (cytoplasm)
   Genes: LIP2 [YLR239C]
   Note: added after new annotation (PR #142)

3. protein N6-(octanoyl)lysine:sulfur sulfurtransferase
   2 S-adenosyl-L-methionine + Protein N6-(octanoyl)lysine + 2 Sulfur donor ⇌ 2 L-methionine + Protein N6-(lipoyl)lysine + 2 5'-Deoxyadenosine  (cytoplasm)
   Genes: LIP5 [YOR196C]
   Note: added after new annotation (PR #142)

4. octanoyl-[acp]:sulfur sulfurtransferase
   octanoyl-ACP + 2 S-adenosyl-L-methionine + 2 Sulfur donor ⇌ 2 L-methionine + Lipoyl-[acp] + 2 5'-Deoxyadenosine  (cytoplasm)
   Genes: LIP5 [YOR196C]
   Note: added after new annotation (PR #142)

Genes: LIP2, LIP5